Sulfur metabolism in Neisseria meningitidis MC58
Subsystem of KBase model GCF_000008805.1, a genome-scale metabolic model of Neisseria meningitidis MC58. It holds 3 reactions and 6 genes.
The model file names no subsystems; reactions are grouped by the subsystem or pathway that their identifiers have in BiGG, VMH, KEGG or MetaCyc, so a group may be only a fragment of its pathway.

- APS + trdrd → AMP + H+ + Sulfite + trdox in the cytosol. AMP,sulfite:thioredoxin-disulfide oxidoreductase(adenosine-5'-phosphosulfate-forming) (EC 1.8.4.10), encoded by NMB1193 and NMB1155. KEGG R07176.
- 3 H2O + 3 NADP + H2S ⇌ 3 NADPH + 3 H+ + Sulfite in the cytosol. hydrogen-sulfide:NADP+ oxidoreductase (EC 1.8.1.2, 1.8.2.2), encoded by NMB1190 and NMB1152 and NMB1151 and NMB1189. KEGG R00858.
- 3-phosphoadenylylsulfate + trdrd → Adenosine 3-5-bisphosphate + H+ + Sulfite + trdox in the cytosol. adenosine 3',5'-bisphosphate,sulfite:oxidized-thioredoxin oxidoreductase (3'-phosphoadenosine-5'-phosphosulfate -forming) (EC 1.8.4.8), encoded by NMB1193 and NMB1155. KEGG R02021.